Pathway: Streptomycin biosynthesis - Streptococcus thermophilus LMG 18311
KEGG pathway stl00521
Organism: Streptococcus thermophilus LMG 18311 (Prokaryotes > Bacteria > Bacilli > Streptococcus)
The steps and any description are KEGG's general ones. This genome's genes are matched to them by orthology.
Class: Metabolism > Biosynthesis of other secondary metabolites

Streptomycin is an aminocyclitol-aminoglycoside antibiotic produced by Streptomyces griseus. Streptomycin consists of aminocyclitol (streptidine), 6-deoxyhexose (streptose), and N-methyl-L-glucosamine moieties, which are formed by independent biosynthetic pathways. All of the moieties are derived from D-glucose. The streptidine moiety is synthesized via myo-inositol, which is then oxidized at C-1 and transaminated to give scyllo-inosamine. After phosphorylation, the compound is transamidinated by arginine. The same procedure is repeated at the C-3 position. The streptose moiety is made from D-glucose via a dTDP-glucose pathway. The exact biosynthetic route for the N-methyl-L-glucosamine moiety is unknown, though the biosynthetic gene cluster have been proposed.

## dTDP-L-Rha biosynthesis, Glc-1P => dTDP-L-Rha (module M00793, complete in this genome)
(1) D-Glucose 1-phosphate => dTDP-glucose. dTTP + D-Glucose 1-phosphate <=> Diphosphate + dTDP-glucose (R02328, EC 2.7.7.24). Catalysed by glucose-1-phosphate thymidylyltransferase: rmlA (stu1244).
(2) dTDP-glucose => dTDP-4-oxo-6-deoxy-D-glucose. dTDP-glucose <=> dTDP-4-oxo-6-deoxy-D-glucose + H2O (R06513, EC 4.2.1.46). Catalysed by dTDP-glucose 4,6-dehydratase: rmlB (stu1242).
(3) dTDP-4-oxo-6-deoxy-D-glucose <=> dTDP-4-dehydro-beta-L-rhamnose (R06514, EC 5.1.3.13). Catalysed by dTDP-4-dehydrorhamnose 3,5-epimerase: rmlC (stu1243).
(4) dTDP-4-dehydro-beta-L-rhamnose => dTDP-L-rhamnose. dTDP-L-rhamnose + NADP+ <=> dTDP-4-dehydro-beta-L-rhamnose + NADPH + H+ (R02777, EC 1.1.1.133). Catalysed by dTDP-4-dehydrorhamnose reductase: rmlD (stu1483).

## Further reactions
- D-Glucose 1-phosphate <=> D-Glucose 6-phosphate (R08639, EC 5.4.2.2). Catalysed by phosphoglucomutase: pgmA (stu0787).
- 1D-myo-Inositol 3-phosphate => myo-Inositol. 1D-myo-Inositol 3-phosphate + H2O <=> myo-Inositol + Orthophosphate (R01187, EC 3.1.3.25). Catalysed by myo-inositol-1(or 4)-monophosphatase: suhB (stu0999).
- D-Glucose => D-Glucose 6-phosphate. ATP + D-Glucose <=> ADP + D-Glucose 6-phosphate (R00299, EC 2.7.1.2). Catalysed by glucokinase: glcK (stu0728).

## Compounds on the reference map, across all species
D-Glucose; D-Glucose 6-phosphate; D-Glucose 1-phosphate; myo-Inositol; Streptomycin; dTDP-4-dehydro-beta-L-rhamnose; 2,4,6/3,5-Pentahydroxycyclohexanone; dTDP-glucose; Streptidine 6-phosphate; Streptomycin 6-phosphate; 1-Amino-1-deoxy-scyllo-inositol; Dihydrostreptomycin 6-phosphate; 1-Amino-1-deoxy-scyllo-inositol 4-phosphate; 1-Guanidino-1-deoxy-scyllo-inositol 4-phosphate; 1D-1-Guanidino-3-amino-1,3-dideoxy-scyllo-inositol; dTDP-L-rhamnose; dTDP-L-dihydrostreptose; 1D-myo-Inositol 3-phosphate; 1-Guanidino-1-deoxy-scyllo-inositol; 1D-1-Guanidino-1-deoxy-3-dehydro-scyllo-inositol; O-(1->4)-alpha-L-Dihydrostreptosyl-streptidine 6-phosphate; NDP-N-methyl-L-glucosamine; N1-Amidinostreptamine 6-phosphate; dTDP-4-oxo-6-deoxy-D-glucose

## Modules complete in this genome
- dTDP-L-Rha biosynthesis, Glc-1P => dTDP-L-Rha (M00793)

## Drugs
- Streptomycin (INN)

## Related pathways
- Polyketide sugar unit biosynthesis
